Peptidoglycan Biosynthesis|Photorespiration (oxidative C2 cycle)|Glutamine synthetases|Peptidoglycan Biosynthesis 2|Glutamine, Glutamate, Aspartate and Asparagine Biosynthesis|Ammonia assimilation in an organism or community that the file does not name
Subsystem of AAA028A23Balanced (celawson87/reverseEcology), a genome-scale metabolic model of an organism or community that the file does not name. It holds 3 reactions and 1 gene.

1. Undecaprenyl-diphospho-N-acetylmuramoyl-(N-acetylglucosamine)-, EC 6.3.1.2
   ATP + Undecaprenyl-diphospho-N-acetylmuramoyl--N-acetylglucosamine-L-ala-D-glu-meso-2-6-diaminopimeloyl-D-ala-D-ala + NH3 → H+ + Phosphate + ADP + Undecaprenyl-diphospho-N-acetylmuramoyl-(N-acetylglucosamine)-L-alanyl-D-glutaminyl-meso-2,6-diaminopimeloyl-D-alanyl-D-alanine  (cytoplasm)
   Genes: kb|g.236164.CDS.742

2. Undecaprenyl-diphospho-N-acetylmuramoyl-(N-acetylglucosamine)-, EC 6.3.1.2
   ATP + NH3 + Undecaprenyl-diphospho-N-acetylmuramoyl-(N-acetylglucosamine)-L-alanyl-gamma-D-glutamyl-L-lysyl-D-alanyl-D-alanine → H+ + Phosphate + ADP + Undecaprenyl-diphospho-N-acetylmuramoyl-(N-acetylglucosamine)-L-alanyl-D-isoglutaminyl-L-lysyl-D-alanyl-D-alanine  (cytoplasm)
   Genes: kb|g.236164.CDS.742

3. Undecaprenyl-diphospho-N-acetylmuramoyl-(N-acetylglucosamine)-, EC 6.3.1.2
   ATP + NH3 + Undecaprenyl-diphospho-N-acetylmuramoyl-(N-acetylglucosamine)-L-alanyl-D-glutamyl-L-lysyl-D-alanyl-D-alanine → H+ + Phosphate + ADP + Undecaprenyl-diphospho-N-acetylmuramoyl-(N-acetylglucosamine)-L-alanyl-D-glutaminyl-L-lysyl-D-alanyl-D-alanine  (cytoplasm)
   Genes: kb|g.236164.CDS.742